Path2Models BMID000000142372: Thiamine metabolism
Organism: Staphylococcus aureus 08BA02176
7 reactions and 8 genes.
The model assigns no subsystems; reactions are grouped by the KEGG pathway of their KEGG reaction, so a group may be only a fragment of its pathway. Arrows are two-way because the pipeline did not curate directions.

1. Thiamin hydrolase (MNXR59331_i), EC 3.5.99.2
   H2O + Thiamine ⇌ H(+) + 4-amino-5-hydroxymethyl-2-methylpyrimidine + 5-(2-hydroxyethyl)-4-methylthiazole  (intracellular)
   Genes: C248_2107

2. ATP:4-amino-5-hydroxymethyl-2-methylpyrimidine 5-phosphotransferase (MNXR2985_i), EC 2.7.1.49
   H(+) + ADP + 4-amino-2-methyl-5-phosphonatomethylpyrimidine(2-) ⇌ ATP + 4-amino-5-hydroxymethyl-2-methylpyrimidine  (intracellular)
   Genes: C248_2106

3. ATP:4-methyl-5-(2-hydroxyethyl)-thiazole 2-phosphotransferase (MNXR2946_i), EC 2.7.1.50
   H(+) + ADP + 4-methyl-5-(2-phosphonatooxyethyl)thiazole(2-) ⇌ ATP + 5-(2-hydroxyethyl)-4-methylthiazole  (intracellular)
   Genes: C248_2105

4. L-cysteine:[ThiI] sulfurtransferase (MNXR48815_i), EC 2.8.1.7
   L-cysteine zwitterion + [Enzyme]-cysteine ⇌ L-alanine zwitterion + [Enzyme]-S-sulfanylcysteine  (intracellular)
   Genes: C248_0913 or C248_1664 or C248_1757

5. R07461 (MNXR17315_i)
   [Enzyme]-S-sulfanylcysteine + C15813 ⇌ C15814  (intracellular)
   Genes: C248_1756

6. ATP:4-amino-2-methyl-5-phosphomethylpyrimidine phosphotransferase (MNXR55840_i), EC 2.7.4.7
   2-Methyl-4-amino-5-hydroxymethylpyrimidine diphosphate + ADP ⇌ ATP + 4-amino-2-methyl-5-phosphonatomethylpyrimidine(2-)  (intracellular)
   Genes: C248_2106

7. 2-methyl-4-amino-5-hydroxymethylpyrimidine-diphosphate:4-methyl-5-(2-phosphoethyl)-thiazole 2-methyl-4-aminopyridine-5-methenyltransferase (MNXR55960_i), EC 2.5.1.3
   H(+) + 2-Methyl-4-amino-5-hydroxymethylpyrimidine diphosphate + 4-methyl-5-(2-phosphonatooxyethyl)thiazole(2-) ⇌ diphosphate(3-) + thiamine(1+) monophosphate(2-)  (intracellular)
   Genes: C248_2104

Genes: C248_2107, C248_1756, C248_0913, C248_1664, C248_1757, C248_2105, C248_2106, C248_2104